Generated by homology with MetaCyc database (JunGeng/Microbiota-D3): TCA cycle VII (acetate-producers)
Organism: Veillonella parvula DSM 2008
3 reactions and 4 genes.

1. fumarase;fumarate hydratase;fumarase C;fumarase A;fumarase B, EC 4.2.1.2
   (S)-malate <-> fumarate + H2O  (system)
   Genes: CKV63_RS07875 or CKV63_RS08535

2. succinyl-CoA:CoA transferase;succinyl-CoA:acetate CoA-transferase;acetyl:succinate CoA-transferase, EC 2.8.3.18
   acetate + succinyl-CoA <-> acetyl-CoA + succinate  (system)
   Genes: CKV63_RS06360

3. succinate dehydrogenase (quinone), EC 1.3.5.1
   ETR-Quinones + succinate -> ETR-Quinols + fumarate  (system)
   Genes: CKV63_RS08785